1249655.3 (emmamglass/PATHGENN): Nicotinate and nicotinamide metabolism
Organism: Ehrlichia chaffeensis str. Saint Vincent
8 reactions and 8 genes.
The model file names no subsystems; reactions are grouped by the subsystem or pathway that their identifiers have in BiGG, VMH, KEGG or MetaCyc, so a group may be only a fragment of its pathway.
Gene identifiers with a prefix, such as saga:M5M_19155, appear to be sequence matches in KEGG and can belong to other species.

1. Quinolinate Synthase, EC 2.5.1.72
   Glycerone-phosphate + Iminoaspartate -> Quinolinate + 2 H2O + Phosphate + H+  (cytosol)
   Genes: saga:M5M_19155 or ech:ECH_0036

2. Atp:Nicotinamide-Nucleotide Adenylyltransferase, Nucleus, EC 2.7.7.1, 2.7.7.18
   Nicotinamide ribonucleotide + ATP <-> NAD + PPi  (cytosol)
   Genes: ech:ECH_0806 or bbw:BDW_14125

3. Nicotinamide ribonucleotide phosphohydrolase, EC 3.1.3.5
   H2O + Nicotinamide ribonucleotide <-> N-Ribosylnicotinamide + Phosphate  (cytosol)
   Genes: ech:ECH_0791

4. Rxnbwi-19.X, EC 2.7.1.23
   ATP + NAD <-> NADP + ADP + H+  (cytosol)
   Genes: ech:ECH_0225

5. Nicotinamide-D-ribonucleotide amidohydrolase, EC 3.5.1.42
   H2O + Nicotinamide ribonucleotide <-> NH3 + Nicotinate ribonucleotide  (cytosol)
   Genes: echa:ECHHL_0027

6. Atp:Nicotinamide-Nucleotide Adenylyltransferase, Nucleus, EC 2.7.7.1, 2.7.7.18
   ATP + Nicotinate ribonucleotide -> Deamido-NAD + PPi  (cytosol)
   Genes: ech:ECH_0806 or bbw:BDW_14125

7. Nad(+) Synthetase, EC 6.3.1.5, 6.3.5.1
   ATP + NH3 + Deamido-NAD -> NAD + PPi + AMP + 2 H+  (cytosol)
   Genes: ech:ECH_0822

8. Nicotinate D-ribonucleotide phosphohydrolase, EC 3.1.3.5
   H2O + Nicotinate ribonucleotide -> Nicotinate D-ribonucleoside + Phosphate  (cytosol)
   Genes: ech:ECH_0791

Genes: saga:M5M_19155, ech:ECH_0036, ech:ECH_0806, bbw:BDW_14125, ech:ECH_0791, ech:ECH_0225, echa:ECHHL_0027, ech:ECH_0822